partial TCA cycle (obligate autotrophs) in an organism or community that the file does not name
Subsystem of GCA_002925905.1 (dienerlab/2026_strain_course), a genome-scale metabolic model of an organism or community that the file does not name. It holds 28 reactions and 20 genes.

- H2O + CO2 + Phosphoenolpyruvate => Phosphate + H+ + Oxaloacetate in the cytosol. phosphate:oxaloacetate carboxy-lyase (adding phosphate;phosphoenolpyruvate-forming) (EC 4.1.1.31), encoded by PRDB01000001_1_363.
- H2O + Acetyl-CoA + Oxaloacetate => H+ + CoA + Citrate in the cytosol. acetyl-CoA:oxaloacetate C-acetyltransferase (thioester-hydrolysing) (EC 2.3.3.3, 2.3.3.16, 2.3.3.1), encoded by PRDB01000002_1_630 or PRDB01000008_1_32.
- Citrate <=> Isocitrate in the cytosol. citrate hydroxymutase (EC 4.2.1.3), encoded by PRDB01000001_1_1084 or PRDB01000001_1_985 or PRDB01000021_1_43 or PRDB01000027_1_6.
- NADP + Isocitrate => CO2 + NADPH + 2-Oxoglutarate in the cytosol. Isocitrate:NADP+ oxidoreductase (decarboxylating) (EC 1.1.1.42), encoded by PRDB01000011_1_62.
- NADP + Isocitrate <=> H+ + NADPH + Oxalosuccinate in the cytosol. Isocitrate:NADP+ oxidoreductase (decarboxylating) (EC 1.1.1.42), encoded by PRDB01000011_1_62.
- H+ + Oxalosuccinate => CO2 + 2-Oxoglutarate in the cytosol. oxalosuccinate carboxy-lyase (2-oxoglutarate-forming) (EC 1.1.1.42), encoded by PRDB01000011_1_62.
- NADP + D-threo-Isocitric acid <=> H+ + NADPH + Oxalosuccinate in the cytosol. Isocitrate:NADP+ oxidoreductase (EC 1.1.1.42), encoded by PRDB01000011_1_62.
- NADP + D-erythro-Isocitric acid <=> H+ + NADPH + Oxalosuccinate in the cytosol. Isocitrate:NADP+ oxidoreductase (EC 1.1.1.42), encoded by PRDB01000011_1_62.
- Isocitrate <=> H2O + cis-Aconitate in the cytosol. isocitrate hydro-lyase (cis-aconitate-forming) (EC 4.2.1.3), encoded by PRDB01000001_1_1084 or PRDB01000001_1_985 or PRDB01000021_1_43 or PRDB01000027_1_6.
- Citrate <=> H2O + cis-Aconitate in the cytosol. citrate hydro-lyase (cis-aconitate-forming) (EC 4.2.1.3), encoded by PRDB01000001_1_1084 or PRDB01000001_1_985 or PRDB01000021_1_43 or PRDB01000027_1_6.
- D-threo-Isocitric acid <=> H2O + cis-Aconitate in the cytosol. isocitrate hydro-lyase (cis-aconitate-forming) (EC 4.2.1.3), encoded by PRDB01000001_1_1084 or PRDB01000001_1_985 or PRDB01000021_1_43 or PRDB01000027_1_6.
- D-erythro-Isocitric acid <=> H2O + cis-Aconitate in the cytosol. isocitrate hydro-lyase (cis-aconitate-forming) (EC 4.2.1.3), encoded by PRDB01000001_1_1084 or PRDB01000001_1_985 or PRDB01000021_1_43 or PRDB01000027_1_6.
- Citrate <=> D-threo-Isocitric acid in the cytosol. citrate hydroxymutase (EC 4.2.1.3), encoded by PRDB01000001_1_1084 or PRDB01000001_1_985 or PRDB01000021_1_43 or PRDB01000027_1_6.
- NADP + D-threo-Isocitric acid => CO2 + NADPH + 2-Oxoglutarate in the cytosol. Isocitrate:NADP+ oxidoreductase (decarboxylating) (EC 1.1.1.42), encoded by PRDB01000011_1_62.
- Citrate <=> D-erythro-Isocitric acid in the cytosol. citrate hydroxymutase (EC 4.2.1.3), encoded by PRDB01000001_1_1084 or PRDB01000001_1_985 or PRDB01000021_1_43 or PRDB01000027_1_6.
- NADP + D-erythro-Isocitric acid => CO2 + NADPH + 2-Oxoglutarate in the cytosol. Isocitrate:NADP+ oxidoreductase (decarboxylating) (EC 1.1.1.42), encoded by PRDB01000011_1_62.
- O2 + L-Malate => H2O2 + Oxaloacetate in the cytosol. (S)-Malate:oxygen oxidoreductase (EC 1.1.5.4), encoded by PRDB01000006_1_135 or PRDB01000009_1_153.
- L-Malate <=> H2O + Fumarate in the cytosol. (S)-malate hydro-lyase (fumarate-forming) (EC 4.2.1.2), encoded by PRDB01000001_1_619 or PRDB01000006_1_126 or PRDB01000006_1_93 or PRDB01000006_1_94 or PRDB01000008_1_20.
- Fumarate + Menaquinol 8 => Succinate + Menaquinone 8 in the cytosol. fumarate reductase (EC 1.3.5.1), encoded by PRDB01000001_1_643 and (PRDB01000001_1_644 or PRDB01000001_1_645 or PRDB01000008_1_29 or PRDB01000014_1_14).
- Succinate + Ubiquinone-8 => Fumarate + Ubiquinol-8 in the cytosol. fumarate reductase complex (i.e. FRD, involved in anaerobic respiration, repressed in aerobic respiration) (EC 1.3.5.1), encoded by PRDB01000001_1_643 and (PRDB01000001_1_644 or PRDB01000001_1_645 or PRDB01000008_1_29 or PRDB01000014_1_14).
- Fumarate + 2-Demethylmenaquinol 8 => Succinate + 2-Demethylmenaquinone 8 in the cytosol. fumarate reductase (EC 1.3.5.1), encoded by PRDB01000001_1_643 and (PRDB01000001_1_644 or PRDB01000001_1_645 or PRDB01000008_1_29 or PRDB01000014_1_14).
- Succinate + Ubiquinone-6 => Fumarate + Ubiquinol-6 in the cytosol. Succinic dehydrogenase (EC 1.3.5.1), encoded by PRDB01000001_1_643 and (PRDB01000001_1_644 or PRDB01000001_1_645 or PRDB01000008_1_29 or PRDB01000014_1_14).
- Fumarate + Menaquinol6 => Succinate + Menaquinone6 in the cytosol. fumarate reductase (EC 1.3.5.1), encoded by PRDB01000001_1_643 and (PRDB01000001_1_644 or PRDB01000001_1_645 or PRDB01000008_1_29 or PRDB01000014_1_14).
- Fumarate [cytosol] + mql7 [extracellular space] <=> Succinate [cytosol] + Menaquinone 7 [extracellular space]. succinate dehydrogenase (menaquinol 7:0 proton) (EC 1.3.5.1), encoded by PRDB01000001_1_643 and (PRDB01000001_1_644 or PRDB01000001_1_645 or PRDB01000008_1_29 or PRDB01000014_1_14).
- L-Malate + Menaquinone6 => Oxaloacetate + Menaquinol6 in the cytosol. MDH4 (EC 1.1.5.4), encoded by PRDB01000006_1_135 or PRDB01000009_1_153.
- Fumarate [cytosol] + methymenaquinol 7 [extracellular space] => Succinate [cytosol] + methylmenaquinone 7 [extracellular space]. succinate dehydrogenase (methylmenaquinol 7: 0proton) (EC 1.3.5.1), encoded by PRDB01000001_1_643 and (PRDB01000001_1_644 or PRDB01000001_1_645 or PRDB01000008_1_29 or PRDB01000014_1_14).
- L-Malate + Menaquinone 8 => Oxaloacetate + Menaquinol 8 in the cytosol. Malate dehydrogenase (menaquinone 8 as acceptor) (EC 1.1.5.4), encoded by PRDB01000006_1_135 or PRDB01000009_1_153.
- L-Malate + Ubiquinone-8 => Oxaloacetate + Ubiquinol-8 in the cytosol. FAD-dependent malate dehydrogenase (EC 1.1.5.4), encoded by PRDB01000006_1_135 or PRDB01000009_1_153.